One subsystem of Photorhabdus_luminescens_subsp._laumondii_TTO1_SEED_model (yw595/SEED), a genome-scale metabolic model of Photorhabdus laumondii subsp. laumondii TTO1: 3 reactions and 4 genes.

reaction | equation | compartment | EC | gene rule | PMID
(S)-3-Hydroxybutanoyl-CoA:NAD+ oxidoreductase | NAD + (S)-3-Hydroxybutyryl-CoA ⇌ NADH + H+ + Acetoacetyl-CoA | cytosol | 1.1.1.35 | (peg.3053) or (peg.4198) | -
(S)-3-Hydroxybutanoyl-CoA 3-epimerase | (S)-3-Hydroxybutyryl-CoA ⇌ (R)-3-Hydroxybutanoyl-CoA | cytosol | 5.1.2.3 | (peg.3053) or (peg.4198) | -
Butanoyl-CoA:acetate CoA-transferase | Acetate + Butyryl-CoA ⇌ Acetyl-CoA + Butyrate | cytosol | 2.8.3.8 | peg.3629 and peg.3630 | -

Subsystem: Acetyl-CoA fermentation to Butyrate